# Cardiolipin Biosynthesis CL(i-12:0/i-24:0/i-20:0/i-20:0) (SMP0054880, PW055788)

Organism: Homo sapiens
Category: Disease

## Description
Cardiolipin (CL) is an important component of the inner mitochondrial membrane where it constitutes about 20% of the total lipid composition. It is essential for the optimal function of numerous enzymes that are involved in mitochondrial energy metabolism. (Wikipedia) Cardiolipin biosynthesis occurs mainly in the mitochondria, but there also exists an alternative synthesis route for CDP-diacylglycerol that takes place in the endoplasmic reticulum. This second route may supplement this pathway. All membrane-localized enzymes are coloured dark green in the image. First, dihydroxyacetone phosphate (or glycerone phosphate) from glycolysis is used by the cytosolic enzyme glycerol-3-phosphate dehydrogenase [NAD(+)] to synthesize sn-glycerol 3-phosphate. Second, the mitochondrial outer membrane enzyme glycerol-3-phosphate acyltransferase esterifies an acyl-group to the sn-1 position of sn-glycerol 3-phosphate to form 1-acyl-sn-glycerol 3-phosphate (lysophosphatidic acid or LPA). Third, the enzyme 1-acyl-sn-glycerol-3-phosphate acyltransferase converts LPA into phosphatidic acid (PA or 1,2-diacyl-sn-glycerol 3-phosphate) by esterifying an acyl-group to the sn-2 position of the glycerol backbone. PA is then transferred to the inner mitochondrial membrane to continue cardiolipin synthesis. Fourth, magnesium-dependent phosphatidate cytidylyltransferase catalyzes the conversion of PA into CDP-diacylglycerol. Fifth, CDP-diacylglycerol--glycerol-3-phosphate 3-phosphatidyltransferase synthesizes phosphatidylglycerophosphate (PGP). Sixth, phosphatidylglycerophosphatase and protein-tyrosine phosphatase dephosphorylates PGP to form phosphatidylglycerol (PG). Last, cardiolipin synthase catalyzes the synthesis of cardiolipin by transferring a phosphatidyl group from a second CDP-diacylglycerol to PG. It requires a divalent metal cation cofactor. Newly synthesized cardiolipins undergo remodeling, a process carried out by the enzyme tafazzin. A mutated tafazzin gene disrupts this post-synthetic remodeling and causes Barth syndrome (BTHS), an X-linked human disease (PMID: 16973164). BTHS patients seem to lack acyl specificity and consequently, many potential cardiolipin species can exist (PMID: 16226238).

## Proteins
Phosphatidate cytidylyltransferase 2 (CDS2, O95674); Cardiolipin synthase (CRLS1, Q9UJA2); CDP-diacylglycerol--glycerol-3-phosphate 3-phosphatidyltransferase, mitochondrial (PGS1, Q32NB8); Glycerol-3-phosphate acyltransferase 1, mitochondrial (GPAM, Q9HCL2); Glycerol-3-phosphate dehydrogenase [NAD(+)], cytoplasmic (GPD1, P21695); Phosphatidylglycerophosphatase and protein-tyrosine phosphatase 1 (PTPMT1, Q8WUK0); 1-acyl-sn-glycerol-3-phosphate acyltransferase epsilon (AGPAT5, Q9NUQ2)

## Metabolites
CDP-DG(i-12:0/i-24:0); CDP-DG(i-20:0/i-20:0); CL(i-12:0/i-24:0/i-20:0/i-20:0); Coenzyme A; Cytidine monophosphate; Cytidine triphosphate; Dihydroxyacetone phosphate; Glycerol 3-phosphate; Hydrogen Ion; Isododecanoyl-CoA; Isotetracosanoyl-CoA; LPA(i-12:0/0:0); NAD; NADH; PA(i-12:0/i-24:0); PG(i-12:0/i-24:0); PGP(i-12:0/i-24:0); Phosphate; Pyrophosphate; Water

## Reactions
1. NADH + Dihydroxyacetone phosphate + Hydrogen Ion => NAD + Glycerol 3-phosphate; catalysed by Glycerol-3-phosphate dehydrogenase [NAD(+)], cytoplasmic (GPD1)
2. Isododecanoyl-CoA + Glycerol 3-phosphate => Coenzyme A + LPA(i-12:0/0:0); catalysed by Glycerol-3-phosphate acyltransferase 1, mitochondrial (GPAM)
3. LPA(i-12:0/0:0) + Isotetracosanoyl-CoA => Coenzyme A + PA(i-12:0/i-24:0); catalysed by 1-acyl-sn-glycerol-3-phosphate acyltransferase epsilon (AGPAT5)
4. PA(i-12:0/i-24:0) + Cytidine triphosphate => CDP-DG(i-12:0/i-24:0) + Pyrophosphate; catalysed by Phosphatidate cytidylyltransferase 2 (CDS2); EC 2.7.7.41
5. CDP-DG(i-12:0/i-24:0) + Glycerol 3-phosphate => Cytidine monophosphate + PGP(i-12:0/i-24:0); catalysed by CDP-diacylglycerol--glycerol-3-phosphate 3-phosphatidyltransferase, mitochondrial (PGS1); EC 2.7.8.5
6. Water + PGP(i-12:0/i-24:0) => PG(i-12:0/i-24:0) + Phosphate; catalysed by Phosphatidylglycerophosphatase and protein-tyrosine phosphatase 1 (PTPMT1)
7. PG(i-12:0/i-24:0) + CDP-DG(i-20:0/i-20:0) => Cytidine monophosphate + CL(i-12:0/i-24:0/i-20:0/i-20:0); catalysed by Cardiolipin synthase (CRLS1)

## Linked pathways
Glycolysis via Dihydroxyacetone phosphate

## References
PMID 16678169, PMID 21173190, PMID 22409430, PMID 18238778, PMID 16460752, PMID 24549054, PMID 7772607, PMID 14702039, PMID 17974005